Lreu_SD2112 (Lactobacillus_reuteri_MM41A_GEM): Pyruvate metabolism
Organism: Limosilactobacillus reuteri
5 reactions and 22 genes.
The model file names no subsystems; reactions are grouped by the subsystem or pathway that their identifiers have in BiGG, VMH, KEGG or MetaCyc, so a group may be only a fragment of its pathway.

1. Acetate kinase (ACKr), EC 2.7.2.1, 2.7.2.15
   Acetate + ATP <-> Acetyl phosphate + ADP  (cytosol)
   Genes: (((LLMG_RS11480_missing or HMPREF0538_RS08815) or (b1849_missing or HMPREF0538_RS08815 or b3115_missing)) or (HMPREF0538_RS08815 or lp_0210_missing or lp_0310_missing)) or (HMPREF0538_RS08815 or HMPREF0538_RS04520)

2. Phosphotransacetylase (PTAr), EC 2.3.1.8
   Acetyl-CoA + Phosphate <-> Acetyl phosphate + CoA  (cytosol)
   Genes: HMPREF0538_RS07975 or b2458_missing

3. Alcohol dehydrogenase (ethanol) (ALCD2x), EC 1.1.1.1, 1.1.1.71
   Ethanol + NAD+ <-> Acetaldehyde + H+ + NADH  (cytosol)
   Genes: (((LLMG_RS04865_missing or HMPREF0538_RS07540) or (HMPREF0538_RS07540 or HMPREF0538_RS02995)) or (lp_2873_missing or lp_1665_missing or HMPREF0538_RS07540)) or (HMPREF0538_RS07790 or LAR_RS08475_missing or HMPREF0538_RS07540)

4. Acetaldehyde dehydrogenase (acetylating) (ACALD), EC 1.2.1.10
   Acetaldehyde + CoA + NAD+ <-> Acetyl-CoA + H+ + NADH  (cytosol)
   Genes: (b0351_missing or HMPREF0538_RS07540) or (HMPREF0538_RS07540 or lp_0329_missing)

5. D-lactate dehydrogenase (LDH_D), EC 1.1.1.28
   D-Lactate + NAD+ <-> H+ + NADH + Pyruvate  (cytosol)
   Genes: HMPREF0538_RS04290 or HMPREF0538_RS05815 or HMPREF0538_RS09685 or HMPREF0538_RS03930